Metabolic pathways - Microcebus murinus (gray mouse lemur) (part 11 of 15)
KEGG pathway mmur01100
Organism: Microcebus murinus (gray mouse lemur) (Eukaryotes > Animals > Mammals > Primates)
Derived from the reference map by orthology, which does not show that the pathway is active here.

Further reactions:
- Estrone <=> Estradiol-17beta. Estradiol-17beta + NAD+ <=> Estrone + NADH + H+ (R02352, EC 1.1.1.51, 1.1.1.62). Catalysed by 17beta-estradiol 17-dehydrogenase: HSD17B1 (105859411); aldo-keto reductase family 1 member C3: 105858219, 105858220, 105858221, 105858224; 17beta-estradiol 17-dehydrogenase / very-long-chain 3-oxoacyl-CoA reductase: HSD17B12 (105885553); 17beta-estradiol 17-dehydrogenase / 3alpha(17beta)-hydroxysteroid dehydrogenase (NAD+): HSD17B2; 17beta-estradiol 17-dehydrogenase / all-trans-retinol dehydrogenase (NAD+) / 3alpha(17beta)-hydroxysteroid dehydrogenase (NAD+): 105865568; 17beta-estradiol 17-dehydrogenase / 3alpha(17beta)-hydroxysteroid dehydrogenase (NAD+) / 3-oxoacyl-[acyl-carrier protein] reductase alpha subunit: HSD17B8; 17beta-estradiol 17-dehydrogenase / 3beta-hydroxysteroid 3-dehydrogenase: HSD17B7.
- Estradiol-17beta <=> 19-Oxotestosterone. 19-Oxotestosterone + Oxygen + [Reduced NADPH---hemoprotein reductase] <=> Estradiol-17beta + Formate + [Oxidized NADPH---hemoprotein reductase] + H2O (R03087, EC 1.14.14.14). Catalysed by aromatase: CYP19A1.
- 19-Oxotestosterone <=> 19-Hydroxytestosterone. 19-Hydroxytestosterone + [Reduced NADPH---hemoprotein reductase] + Oxygen <=> 19-Oxotestosterone + [Oxidized NADPH---hemoprotein reductase] + 2 H2O (R04761, EC 1.14.14.14). Catalysed by aromatase: CYP19A1.
- 19-Hydroxytestosterone <=> Testosterone. Testosterone + [Reduced NADPH---hemoprotein reductase] + Oxygen <=> 19-Hydroxytestosterone + [Oxidized NADPH---hemoprotein reductase] + H2O (R02501, EC 1.14.14.14). Catalysed by aromatase: CYP19A1.
- Testosterone <=> Androstenediol. Testosterone + H+ + NADH <=> Androstenediol + NAD+ (R02499, EC 1.1.1.145, 5.3.3.1). Catalysed by 3beta-hydroxy-Delta5-steroid dehydrogenase / steroid Delta-isomerase: HSD3B2.
- Androstenediol <=> Dehydroepiandrosterone. Androstenediol + NAD+ <=> Dehydroepiandrosterone + NADH + H+ (R03406, EC 1.1.1.51). Catalysed by aldo-keto reductase family 1 member C3: 105858219, 105858220, 105858221, 105858224.
- Androstenediol <=> Dehydroepiandrosterone. Androstenediol + NADP+ <=> Dehydroepiandrosterone + NADPH + H+ (R03407, EC 1.1.1.51). Catalysed by aldo-keto reductase family 1 member C3: 105858219, 105858220, 105858221, 105858224.
- Estradiol-17beta <=> Estriol. Estradiol-17beta + H+ + Oxygen + NADPH <=> Estriol + NADP+ + H2O (R03089, EC 1.14.14.1). Catalysed by cytochrome P450 family 1 subfamily A1: CYP1A1.
- Estriol <=> 16alpha-Hydroxyestrone. Estriol + NAD+ <=> 16alpha-Hydroxyestrone + NADH + H+ (R04681, EC 1.1.1.62). Catalysed by 17beta-estradiol 17-dehydrogenase: HSD17B1; 17beta-estradiol 17-dehydrogenase / very-long-chain 3-oxoacyl-CoA reductase: HSD17B12; 17beta-estradiol 17-dehydrogenase / 3alpha(17beta)-hydroxysteroid dehydrogenase (NAD+): HSD17B2; 17beta-estradiol 17-dehydrogenase / all-trans-retinol dehydrogenase (NAD+) / 3alpha(17beta)-hydroxysteroid dehydrogenase (NAD+): 105865568; 17beta-estradiol 17-dehydrogenase / 3alpha(17beta)-hydroxysteroid dehydrogenase (NAD+) / 3-oxoacyl-[acyl-carrier protein] reductase alpha subunit: HSD17B8; 17beta-estradiol 17-dehydrogenase / 3beta-hydroxysteroid 3-dehydrogenase: HSD17B7.
- Estriol <=> 16alpha-Hydroxyestrone. Estriol + NADP+ <=> 16alpha-Hydroxyestrone + NADPH + H+ (R04682, EC 1.1.1.62). Catalysed by 17beta-estradiol 17-dehydrogenase: HSD17B1; 17beta-estradiol 17-dehydrogenase / very-long-chain 3-oxoacyl-CoA reductase: HSD17B12; 17beta-estradiol 17-dehydrogenase / 3alpha(17beta)-hydroxysteroid dehydrogenase (NAD+): HSD17B2; 17beta-estradiol 17-dehydrogenase / all-trans-retinol dehydrogenase (NAD+) / 3alpha(17beta)-hydroxysteroid dehydrogenase (NAD+): 105865568; 17beta-estradiol 17-dehydrogenase / 3alpha(17beta)-hydroxysteroid dehydrogenase (NAD+) / 3-oxoacyl-[acyl-carrier protein] reductase alpha subunit: HSD17B8; 17beta-estradiol 17-dehydrogenase / 3beta-hydroxysteroid 3-dehydrogenase: HSD17B7.
- Estrone <=> Estradiol-17beta. Estradiol-17beta + NADP+ <=> Estrone + NADPH + H+ (R02353, EC 1.1.1.51, 1.1.1.62). Catalysed by 17beta-estradiol 17-dehydrogenase: HSD17B1; aldo-keto reductase family 1 member C3: 105858219, 105858220, 105858221, 105858224; 17beta-estradiol 17-dehydrogenase / very-long-chain 3-oxoacyl-CoA reductase: HSD17B12; 17beta-estradiol 17-dehydrogenase / 3alpha(17beta)-hydroxysteroid dehydrogenase (NAD+): HSD17B2; 17beta-estradiol 17-dehydrogenase / all-trans-retinol dehydrogenase (NAD+) / 3alpha(17beta)-hydroxysteroid dehydrogenase (NAD+): 105865568; 17beta-estradiol 17-dehydrogenase / 3alpha(17beta)-hydroxysteroid dehydrogenase (NAD+) / 3-oxoacyl-[acyl-carrier protein] reductase alpha subunit: HSD17B8; 17beta-estradiol 17-dehydrogenase / 3beta-hydroxysteroid 3-dehydrogenase: HSD17B7.
- Estrone <=> 16alpha-Hydroxyestrone. Estrone + H+ + Oxygen + NADPH <=> 16alpha-Hydroxyestrone + NADP+ + H2O (R02356, EC 1.14.14.1, 1.14.14.-). Catalysed by cytochrome P450 family 3 subfamily A: 105868221, 105868329, 109729598; cytochrome P450 family 3 subfamily A4: CYP3A211, CYP3A5.
- Thymine <=> Thymidine. Thymidine + Orthophosphate <=> Thymine + 2-Deoxy-D-ribose 1-phosphate (R01570, EC 2.4.2.4). Catalysed by thymidine phosphorylase: TYMP (105885000).
- Thymidine <=> dTMP. ATP + Thymidine <=> ADP + dTMP (R01567, EC 2.7.1.21). Catalysed by thymidine kinase: TK2 (105859028), TK1 (105866710).
- dTMP <=> dTDP. dTDP + H2O <=> dTMP + Orthophosphate (R02092, EC 3.6.1.5). Catalysed by apyrase: ENTPD1, ENTPD3, ENTPD8.
- dTDP <=> dTTP. dTTP + H2O <=> dTDP + Orthophosphate (R02095, EC 3.6.1.5). Catalysed by apyrase: ENTPD1, ENTPD3, ENTPD8.
- dTTP <=> dTMP. dTTP + H2O <=> dTMP + Diphosphate (R11323, EC 3.6.1.9, 3.6.1.-). Catalysed by ectonucleotide pyrophosphatase/phosphodiesterase family member 1/3: ENPP3, ENPP1; putative bifunctional nucleoside triphosphate pyrophosphatase / methyltransferase: ASMTL.
- Thymidine <=> dTMP. dTMP + H2O <=> Thymidine + Orthophosphate (R01569, EC 3.1.3.5, 3.1.3.89). Catalysed by 5'-nucleotidase: NT5DC4, NT5M, NT5C1B, NT5C2, NT5C, NT5C1A, 105882007; 5'-deoxynucleotidase: HDDC2; 5'-nucleotidase: NT5E.
- iGb3-Cer + UDP-N-acetyl-D-galactosamine <=> iGb4-Cer. UDP-N-acetyl-D-galactosamine + iGb3-Cer <=> UDP + iGb4-Cer (R11321, EC 2.4.1.79). Catalysed by galactosylgalactosylglucosylceramide beta-D-acetylgalactosaminyltransferase: 105865205, B3GALNT1.
- iGb4-Cer + UDP-N-acetyl-D-galactosamine <=> (Gal)2 (GalNAc)2 (Glc)1 (Cer)1. UDP-N-acetyl-D-galactosamine + iGb4-Cer <=> UDP + G02977 (R11322, EC 2.4.1.88). Catalysed by globoside alpha-N-acetylgalactosaminyltransferase: GBGT1 (105859872).
- Thomsen-Friedenreich antigen <=> Sialyl T antigen. CMP-N-acetylneuraminate + Thomsen-Friedenreich antigen <=> CMP + Sialyl T antigen (R05913, EC 2.4.3.4). Catalysed by beta-galactoside alpha-2,3-sialyltransferase (sialyltransferase 4A): ST3GAL1 (105882778); beta-galactoside alpha-2,3-sialyltransferase (sialyltransferase 4B): ST3GAL2 (105875430).
- Sialyl T antigen <=> (Gal)1 (GalNAc)1 (Neu5Ac)2 (Ser/Thr)1. CMP-N-acetylneuraminate + Sialyl T antigen <=> CMP + G00027 (R05914, EC 2.4.3.3, 2.4.3.7). Catalysed by N-acetylgalactosaminide alpha-2,6-sialyltransferase (sialyltransferase 7C): ST6GALNAC3 (105884196); N-acetylgalactosaminide alpha-2,6-sialyltransferase (sialyltransferase 7D): ST6GALNAC4 (105875232); alpha-N-acetylgalactosaminide alpha-2,6-sialyltransferase (sialyltransferase 7A): ST6GALNAC1 (105878983); alpha-N-acetylgalactosaminide alpha-2,6-sialyltransferase (sialyltransferase 7B): ST6GALNAC2 (105878982).
- (GalNAc)1 (GlcNAc)1 (Ser/Thr)1 <=> (Gal)1 (GalNAc)1 (GlcNAc)1 (Ser/Thr)1. UDP-D-galactose + G00031 <=> UDP + G00032 (R07628, EC 2.4.1.-). Catalysed by beta-1,4-galactosyltransferase 5: B4GALT5.
- Biotin <=> Biotinyl-5'-AMP. ATP + Biotin <=> Diphosphate + Biotinyl-5'-AMP (R01074, EC 6.3.4.10, 6.3.4.11, 6.3.4.15, 6.3.4.9). Catalysed by biotin---protein ligase: HLCS (105881298).
- Biotinyl-5'-AMP <=> Holo-[carboxylase]. Biotinyl-5'-AMP + Apo-[carboxylase] <=> AMP + Holo-[carboxylase] (R05145, EC 6.3.4.10, 6.3.4.11, 6.3.4.15, 6.3.4.9). Catalysed by biotin---protein ligase: HLCS.
- HCO3- <=> CO2. HCO3- + H+ <=> CO2 + H2O (R10092, EC 4.2.1.1). Catalysed by carbonic anhydrase: CA5A (105855043), CA7 (105858983), CA12 (105868117), CA8 (105868552), CA14 (105872978), CA9 (105874310), CA13 (105876542), CA1 (105876543), CA3 (105876544), CA5B (105882408), CA6 (105886080); carbonic anhydrase 2: CA2 (105876545); carbonic anhydrase 4: CA4 (105878150).
- Starch <=> alpha-D-Glucose. Starch + H2O <=> D-Glucose + Starch (R01790, EC 3.2.1.3). Catalysed by maltase-glucoamylase: MGAM, MGAM2.
- Starch <=> Dextrin. Starch <=> Dextrin + Maltose (R02112, EC 3.2.1.1). Catalysed by alpha-amylase: AMY2B (105863954), 105864005.
- Maltodextrin <=> Maltose. Maltodextrin + H2O <=> Maltose (R11262, EC 3.2.1.1). Catalysed by alpha-amylase: AMY2B, 105864005.
- Maltose <=> D-Glucose. Maltose + H2O <=> 2 D-Glucose (R00028, EC 3.2.1.20). Catalysed by maltase-glucoamylase: MGAM, MGAM2; lysosomal alpha-glucosidase: GAA; neutral alpha-glucosidase C: GANC.
- S-Adenosyl-L-homocysteine <=> S-Adenosyl-L-methionine. S-Adenosyl-L-methionine + Glycine <=> S-Adenosyl-L-homocysteine + Sarcosine (R00367, EC 2.1.1.20). Catalysed by glycine N-methyltransferase: GNMT (105875835).
- 6-Pyruvoyltetrahydropterin <=> 6-Lactoyl-5,6,7,8-tetrahydropterin. 6-Lactoyl-5,6,7,8-tetrahydropterin + NADP+ <=> 6-Pyruvoyltetrahydropterin + NADPH + H+ (R04285, EC 1.1.1.184, 1.1.1.21). Catalysed by aldehyde reductase: AKR1B1, AKR1B10, 105860191, 105860192; carbonyl reductase 1: 105881306, 105881307, 105881308.
- 6-Lactoyl-5,6,7,8-tetrahydropterin <=> Tetrahydrobiopterin. Tetrahydrobiopterin + NADP+ <=> 6-Lactoyl-5,6,7,8-tetrahydropterin + NADPH + H+ (R01813, EC 1.1.1.153). Catalysed by sepiapterin reductase: SPR.
- Tetrahydrobiopterin <=> Dihydrobiopterin. Dihydrobiopterin + NADH + H+ <=> Tetrahydrobiopterin + NAD+ (R01793, EC 1.5.1.34). Catalysed by dihydropteridine reductase: QDPR (105856070).
- 7,8-Dihydrobiopterin <=> Sepiapterin. 7,8-Dihydrobiopterin + NADP+ <=> Sepiapterin + NADPH + H+ (R02975, EC 1.1.1.153, 1.1.1.184). Catalysed by sepiapterin reductase: SPR; carbonyl reductase 1: 105881306, 105881307, 105881308.
- Tetrahydrobiopterin <=> Dihydrobiopterin. Dihydrobiopterin + NADPH + H+ <=> Tetrahydrobiopterin + NADP+ (R01794, EC 1.5.1.34). Catalysed by dihydropteridine reductase: QDPR.
- Tetrahydrobiopterin <=> 4a-Hydroxytetrahydrobiopterin. L-Phenylalanine + Tetrahydrobiopterin + Oxygen <=> L-Tyrosine + 4a-Hydroxytetrahydrobiopterin (R07211, EC 1.14.16.1). Catalysed by phenylalanine-4-hydroxylase: PAH.
- 4a-Hydroxytetrahydrobiopterin <=> Dihydrobiopterin. 4a-Hydroxytetrahydrobiopterin <=> Dihydrobiopterin + H2O (R04734, EC 4.2.1.96). Catalysed by 4a-hydroxytetrahydrobiopterin dehydratase: PCBD2 (105870017), PCBD1 (105870188).
- Tetrahydrobiopterin <=> 4a-Hydroxytetrahydrobiopterin. L-Tyrosine + Tetrahydrobiopterin + Oxygen <=> 3,4-Dihydroxy-L-phenylalanine + 4a-Hydroxytetrahydrobiopterin (R07212, EC 1.14.16.2). Catalysed by tyrosine 3-monooxygenase: TH.
- Tetrahydrobiopterin <=> 4a-Hydroxytetrahydrobiopterin. L-Tryptophan + Tetrahydrobiopterin + Oxygen <=> 5-Hydroxy-L-tryptophan + 4a-Hydroxytetrahydrobiopterin (R07213, EC 1.14.16.4). Catalysed by tryptophan 5-monooxygenase: TPH2, TPH1.
- Tetrahydrobiopterin <=> 6-(1'-Hydroxy-2'-oxopropyl)-tetrahydropterin. Tetrahydrobiopterin + NADP+ <=> 6-(1'-Hydroxy-2'-oxopropyl)-tetrahydropterin + NADPH + H+ (R11764, EC 1.1.1.21). Catalysed by aldehyde reductase: AKR1B1, AKR1B10, 105860191, 105860192.
- 6-(1'-Hydroxy-2'-oxopropyl)-tetrahydropterin <=> 6-Pyruvoyltetrahydropterin. 6-(1'-Hydroxy-2'-oxopropyl)-tetrahydropterin + NADP+ <=> 6-Pyruvoyltetrahydropterin + NADPH + H+ (R11763, EC 1.1.1.153, 1.1.1.213). Catalysed by sepiapterin reductase: SPR; aldo-keto reductase family 1 member C3: 105858219, 105858220, 105858221, 105858224.
- Tetrahydrobiopterin <=> 7,8-Dihydrobiopterin. Tetrahydrobiopterin + NADP+ <=> 7,8-Dihydrobiopterin + NADPH + H+ (R11765, EC 1.5.1.3). Catalysed by dihydrofolate reductase: DHFR, 105876421.
- Naringenin <=> Naringenin 7-O-beta-D-glucoside. Naringenin 7-O-beta-D-glucoside + H2O <=> Naringenin + beta-D-Glucose (R13081, EC 3.2.1.21). Catalysed by beta-glucosidase: 105856057.
- N-Acetylneuraminate <=> N-Acetyl-D-mannosamine. N-Acetylneuraminate <=> N-Acetyl-D-mannosamine + Pyruvate (R01811, EC 4.1.3.3). Catalysed by N-acetylneuraminate lyase: NPL (105855068).
- Tyramine <=> 4-Hydroxyphenylacetaldehyde. Tyramine + H2O + Oxygen <=> 4-Hydroxyphenylacetaldehyde + Ammonia + Hydrogen peroxide (R02382, EC 1.4.3.21, 1.4.3.4). Catalysed by monoamine oxidase: MAOB, MAOA; primary-amine oxidase: AOC3, 105859450, AOC2.
- Very-long-chain acyl-CoA <=> Very-long-chain trans-2,3-dehydroacyl-CoA. Very-long-chain acyl-CoA + NADP+ <=> Very-long-chain trans-2,3-dehydroacyl-CoA + NADPH + H+ (R10828, EC 1.3.1.93). Catalysed by very-long-chain enoyl-CoA reductase: TECR (105867918).
- 1,3-Diaminopropane <=> 3-Aminopropanal. 1,3-Diaminopropane + Oxygen + H2O <=> 3-Aminopropanal + Ammonia + Hydrogen peroxide (R03139, EC 1.4.3.21). Catalysed by primary-amine oxidase: AOC3, 105859450, AOC2.
- (S)-4-Hydroxymandelonitrile <=> Dhurrin. Dhurrin + H2O <=> (S)-4-Hydroxymandelonitrile + beta-D-Glucose (R10035, EC 3.2.1.21). Catalysed by beta-glucosidase: 105856057.
- Sphinganine <=> Sphinganine 1-phosphate. ATP + Sphinganine <=> ADP + Sphinganine 1-phosphate (R02976, EC 2.7.1.91). Catalysed by sphingosine kinase: SPHK2, SPHK1.
- Sphinganine 1-phosphate <=> Ethanolamine phosphate. Sphinganine 1-phosphate <=> Ethanolamine phosphate + Hexadecanal (R02464, EC 4.1.2.27). Catalysed by sphinganine-1-phosphate aldolase: SGPL1.
- Ethanolamine phosphate <=> Acetaldehyde. Ethanolamine phosphate + H2O <=> Acetaldehyde + Ammonia + Orthophosphate (R00748, EC 4.2.3.2). Catalysed by ethanolamine-phosphate phospho-lyase: ETNPPL (105872322).
- Sphinganine <=> Dihydroceramide. Dihydroceramide + H2O <=> Fatty acid + Sphinganine (R06518, EC 3.5.1.23). Catalysed by dihydroceramidase: ACER3 (105860362); acid ceramidase: ASAH1; neutral ceramidase: ASAH2.
- Sphinganine <=> Sphinganine 1-phosphate. Sphinganine 1-phosphate + H2O <=> Sphinganine + Orthophosphate (R06520, EC 3.1.3.4). Catalysed by phospholipid phosphatase: PLPP2, 105869677, PLPP1, PLPP3; sphingosine-1-phosphate phosphatase 1: SGPP1 (105878330); sphingosine-1-phosphate phosphotase 2: SGPP2 (105858642).
- Phytosphingosine <=> Phytoceramide. Phytoceramide + H2O <=> Fatty acid + Phytosphingosine (R06528, EC 3.5.1.23). Catalysed by acid ceramidase: ASAH1; neutral ceramidase: ASAH2.
- N-Acylsphingosine <=> Ceramide 1-phosphate. ATP + N-Acylsphingosine <=> ADP + Ceramide 1-phosphate (R01495, EC 2.7.1.138). Catalysed by ceramide kinase: CERK (105867150).
- N-Acylsphingosine <=> Sphingosine. Acyl-CoA + Sphingosine <=> CoA + N-Acylsphingosine (R01496, EC 2.3.1.291, 2.3.1.297, 2.3.1.298, 2.3.1.299). Catalysed by sphingoid base N-stearoyltransferase: CERS1; sphingoid base N-palmitoyltransferase: CERS5, CERS6; very-long-chain ceramide synthase: CERS2, CERS4; very-long-chain ceramide synthase / ultra-long-chain ceramide synthase: CERS3.
- Sphingosine <=> Psychosine. UDP-alpha-D-galactose + Sphingosine <=> UDP + Psychosine (R01928, EC 2.4.1.47). Catalysed by ceramide galactosyltransferase: UGT8.
- Sphingosine <=> Sphingosine 1-phosphate. Sphingosine 1-phosphate + H2O <=> Sphingosine + Orthophosphate (R06521, EC 3.1.3.4). Catalysed by phospholipid phosphatase: PLPP2, 105869677, PLPP1, PLPP3; sphingosine-1-phosphate phosphatase 1: SGPP1; sphingosine-1-phosphate phosphotase 2: SGPP2.
- Sphingosine <=> Psychosine. Psychosine + H2O <=> D-Galactose + Sphingosine (R13179, EC 3.2.1.46). Catalysed by galactosylceramidase: GALC (105876317).
- N-Acylsphingosine <=> Glucosylceramide. Glucosylceramide + H2O <=> D-Glucose + N-Acylsphingosine (R01498, EC 3.2.1.45). Catalysed by glucosylceramidase: GBA1 (105873175); non-lysosomal glucosylceramidase: GBA2 (105874302).
- N-Acylsphingosine <=> Sphingomyelin. Sphingomyelin + H2O <=> N-Acylsphingosine + Choline phosphate (R02541, EC 3.1.4.12). Catalysed by sphingomyelin phosphodiesterase: SMPD1 (105883455); sphingomyelin phosphodiesterase 2: SMPD2 (105864965); sphingomyelin phosphodiesterase 3: SMPD3 (105858928); sphingomyelin phosphodiesterase 4: SMPD4 (105877748); ectonucleotide pyrophosphatase/phosphodiesterase family member 7: ENPP7 (105866697).
- N-Acylsphingosine <=> Galactosylceramide. Galactosylceramide + H2O <=> D-Galactose + N-Acylsphingosine (R03617, EC 3.2.1.46). Catalysed by galactosylceramidase: GALC.
- Galactosylceramide <=> GM4. Galactosylceramide + N-Acetylneuraminate <=> GM4 + H2O (R04018, EC 3.2.1.18). Catalysed by sialidase-1: NEU1 (105858185); sialidase-2/3/4: NEU3 (105860390), NEU4 (105870111), NEU2 (105886130).
- Galactosylceramide <=> Sulfatide. Sulfatide + H2O <=> Galactosylceramide + Sulfate (R04856, EC 3.1.6.8). Catalysed by arylsulfatase A: ARSA (105884994).
- N-Acylsphingosine <=> Ceramide 1-phosphate. Ceramide 1-phosphate + H2O <=> N-Acylsphingosine + Orthophosphate (R06522, EC 3.1.3.4). Catalysed by phospholipid phosphatase: PLPP2, 105869677, PLPP1, PLPP3; sphingosine-1-phosphate phosphatase 1: SGPP1; sphingosine-1-phosphate phosphotase 2: SGPP2.
- N-Acylsphingosine <=> Sphingomyelin. N-Acylsphingosine + Phosphatidylcholine <=> Sphingomyelin + 1,2-Diacyl-sn-glycerol (R08969, EC 2.7.8.27). Catalysed by sphingomyelin synthase / ceramide phosphoethanolamine synthase / phosphatidylethanolamine phospholipase C: SGMS1 (105870303), SGMS2 (105872332).
- S-(Hydroxymethyl)glutathione <=> S-Formylglutathione. S-(Hydroxymethyl)glutathione + NAD+ <=> S-Formylglutathione + NADH + H+ (R06983, EC 1.1.1.284). Catalysed by S-(hydroxymethyl)glutathione dehydrogenase / alcohol dehydrogenase: ADH5.
- S-Formylglutathione <=> Formate. S-Formylglutathione + H2O <=> Formate + Glutathione (R00527, EC 3.1.2.12). Catalysed by S-formylglutathione hydrolase: ESD (105881154).
- (GalNAc)2 (GlcA)1 (S)2 <=> DWA-2. G12336 + H2O <=> DWA-2 + N-Acetylgalactosamine 4-sulfate (R07825, EC 3.2.1.35). Catalysed by hyaluronoglucosaminidase: 105869923, HYAL3, HYAL1, 105884793, 105884814, 109729195.
- Molybdoenzyme molybdenum cofactor <=> Thio-molybdenum cofactor. Molybdoenzyme molybdenum cofactor + L-Cysteine + Reduced acceptor + H+ <=> Thio-molybdenum cofactor + L-Alanine + H2O + Acceptor (R11583, EC 2.8.1.9). Catalysed by molybdenum cofactor sulfurtransferase: MOCOS (105858775).
- Dopamine <=> 3,4-Dihydroxyphenylacetaldehyde. Dopamine + H2O + Oxygen <=> 3,4-Dihydroxyphenylacetaldehyde + Ammonia + Hydrogen peroxide (R04300, EC 1.4.3.21, 1.4.3.4). Catalysed by monoamine oxidase: MAOB, MAOA; primary-amine oxidase: AOC3, 105859450, AOC2.
- Dopamine <=> 3-Methoxytyramine. S-Adenosyl-L-methionine + Dopamine <=> S-Adenosyl-L-homocysteine + 3-Methoxytyramine (R04301, EC 2.1.1.6). Catalysed by catechol O-methyltransferase: COMT (105877726).
- 3-Methoxytyramine <=> 3-Methoxy-4-hydroxyphenylacetaldehyde. 3-Methoxytyramine + H2O + Oxygen <=> 3-Methoxy-4-hydroxyphenylacetaldehyde + Hydrogen peroxide + Ammonia (R04890, EC 1.4.3.4). Catalysed by monoamine oxidase: MAOB, MAOA.
- 3-Methoxy-4-hydroxyphenylacetaldehyde <=> Homovanillate. 3-Methoxy-4-hydroxyphenylacetaldehyde + NAD+ + H2O <=> Homovanillate + NADH + H+ (R04888, EC 1.2.1.5). Catalysed by aldehyde dehydrogenase (NAD(P)+): ALDH3A1, 105867427, ALDH3B1.
- Homovanillate <=> 3,4-Dihydroxyphenylacetate. S-Adenosyl-L-methionine + 3,4-Dihydroxyphenylacetate <=> S-Adenosyl-L-homocysteine + Homovanillate (R03304, EC 2.1.1.6). Catalysed by catechol O-methyltransferase: COMT.
- 3-Methoxy-4-hydroxyphenylacetaldehyde <=> Homovanillate. 3-Methoxy-4-hydroxyphenylacetaldehyde + NADP+ + H2O <=> Homovanillate + NADPH + H+ (R04889, EC 1.2.1.5). Catalysed by aldehyde dehydrogenase (NAD(P)+): ALDH3A1, 105867427, ALDH3B1.
- gamma-L-Glutamyl-L-cysteine <=> 5-Oxoproline + L-Cysteine (R02743, EC 4.3.2.9). Catalysed by gamma-glutamylcyclotransferase: GGCT (105855110).
- 5-Oxoproline <=> L-Glutamate. ATP + 5-Oxoproline + 2 H2O <=> ADP + Orthophosphate + L-Glutamate (R00251, EC 3.5.2.9). Catalysed by 5-oxoprolinase (ATP-hydrolysing): OPLAH (105868850).
- Propanoate <=> Propanoyl-CoA. ATP + Propanoate + CoA <=> AMP + Diphosphate + Propanoyl-CoA (R00925, EC 6.2.1.1, 6.2.1.17). Catalysed by acetyl-CoA synthetase: ACSS1, ACSS2; propionyl-CoA synthetase: ACSS3 (105868673).
- D-Tagatose 6-phosphate <=> D-Tagatose 1,6-bisphosphate. D-Tagatose 6-phosphate + ATP <=> D-Tagatose 1,6-bisphosphate + ADP (R03236, EC 2.7.1.11). Catalysed by 6-phosphofructokinase 1: 105860408, PFKP, PFKM, PFKL.
- D-Tagatose 6-phosphate <=> D-Tagatose 1,6-bisphosphate. CTP + D-Tagatose 6-phosphate <=> CDP + D-Tagatose 1,6-bisphosphate (R03237, EC 2.7.1.11). Catalysed by 6-phosphofructokinase 1: 105860408, PFKP, PFKM, PFKL.
- D-Tagatose 6-phosphate <=> D-Tagatose 1,6-bisphosphate. UTP + D-Tagatose 6-phosphate <=> UDP + D-Tagatose 1,6-bisphosphate (R03238, EC 2.7.1.11). Catalysed by 6-phosphofructokinase 1: 105860408, PFKP, PFKM, PFKL.
- D-Tagatose 6-phosphate <=> D-Tagatose 1,6-bisphosphate. ITP + D-Tagatose 6-phosphate <=> IDP + D-Tagatose 1,6-bisphosphate (R03239, EC 2.7.1.11). Catalysed by 6-phosphofructokinase 1: 105860408, PFKP, PFKM, PFKL.
- D-myo-Inositol 1,4,5-trisphosphate <=> 1D-myo-Inositol 1,4-bisphosphate. D-myo-Inositol 1,4,5-trisphosphate + H2O <=> 1D-myo-Inositol 1,4-bisphosphate + Orthophosphate (R03394, EC 3.1.3.56). Catalysed by inositol polyphosphate 5-phosphatase INPP5A: 105866235, INPP5A; inositol polyphosphate 5-phosphatase INPP5J/K: INPP5K, INPP5J.
- 1D-myo-Inositol 1,4-bisphosphate <=> myo-Inositol 4-phosphate. 1D-myo-Inositol 1,4-bisphosphate + H2O <=> myo-Inositol 4-phosphate + Orthophosphate (R03393, EC 3.1.3.57). Catalysed by inositol polyphosphate 1-phosphatase: INPP1.
- myo-Inositol 4-phosphate <=> myo-Inositol. myo-Inositol 4-phosphate + H2O <=> myo-Inositol + Orthophosphate (R01186, EC 3.1.3.25). Catalysed by myo-inositol-1(or 4)-monophosphatase: IMPA1, 105857577, IMPA2.
- D-myo-Inositol 1,4,5-trisphosphate <=> 1D-myo-Inositol 1,3,4,5-tetrakisphosphate. 1D-myo-Inositol 1,3,4,5-tetrakisphosphate + H2O <=> D-myo-Inositol 1,4,5-trisphosphate + Orthophosphate (R03434, EC 3.1.3.62). Catalysed by multiple inositol-polyphosphate phosphatase / 2,3-bisphosphoglycerate 3-phosphatase: MINPP1.
- 1D-myo-Inositol 1,3,4,5-tetrakisphosphate <=> 1D-myo-Inositol 1,3,4-trisphosphate. ATP + 1D-myo-Inositol 1,3,4-trisphosphate <=> ADP + 1D-myo-Inositol 1,3,4,5-tetrakisphosphate (R03428, EC 2.7.1.159). Catalysed by inositol-1,3,4-trisphosphate 5/6-kinase / inositol-tetrakisphosphate 1-kinase: ITPK1.
- D-myo-Inositol 1,4,5-trisphosphate <=> 1D-myo-Inositol 1,4,5,6-tetrakisphosphate. ATP + D-myo-Inositol 1,4,5-trisphosphate <=> ADP + 1D-myo-Inositol 1,4,5,6-tetrakisphosphate (R05800, EC 2.7.1.151). Catalysed by inositol-polyphosphate multikinase: IPMK.
- 1D-myo-Inositol 1,4,5,6-tetrakisphosphate <=> 1D-myo-Inositol 1,3,4,5,6-pentakisphosphate. ATP + 1D-myo-Inositol 1,4,5,6-tetrakisphosphate <=> ADP + 1D-myo-Inositol 1,3,4,5,6-pentakisphosphate (R05801, EC 2.7.1.151). Catalysed by inositol-polyphosphate multikinase: IPMK.
- Putrescine <=> 4-Aminobutyraldehyde. Putrescine + Oxygen + H2O <=> 4-Aminobutyraldehyde + Ammonia + Hydrogen peroxide (R01151, EC 1.4.3.22). Catalysed by diamine oxidase: AOC1.
- 4-Aminobutyraldehyde <=> 4-Aminobutanoate. 4-Aminobutyraldehyde + NADP+ + H2O <=> 4-Aminobutanoate + NADPH + H+ (R01986, EC 1.2.1.3). Catalysed by aldehyde dehydrogenase (NAD+): ALDH3A2, ALDH16A1, ALDH1B1, ALDH2; aldehyde dehydrogenase family 9 member A1: ALDH9A1; aldehyde dehydrogenase family 7 member A1: ALDH7A1.
- 4-Aminobutyraldehyde <=> 4-Aminobutanoate. 4-Aminobutyraldehyde + NAD+ + H2O <=> 4-Aminobutanoate + NADH + H+ (R02549, EC 1.2.1.3). Catalysed by aldehyde dehydrogenase (NAD+): ALDH3A2, ALDH16A1, ALDH1B1, ALDH2; aldehyde dehydrogenase family 9 member A1: ALDH9A1; aldehyde dehydrogenase family 7 member A1: ALDH7A1.
- N-Methylputrescine <=> 1-Methylpyrrolinium. N-Methylputrescine + Oxygen + H+ <=> 1-Methylpyrrolinium + Hydrogen peroxide + Ammonia (R04027, EC 1.4.3.21). Catalysed by primary-amine oxidase: AOC3, 105859450, AOC2.
- Putrescine <=> N-Acetylputrescine. Acetyl-CoA + Putrescine <=> CoA + N-Acetylputrescine (R01154, EC 2.3.1.57). Catalysed by diamine N-acetyltransferase: SAT2 (105877577), SAT1 (105882351).
- Spermidine <=> Spermine. S-Adenosylmethioninamine + Spermidine <=> 5'-Methylthioadenosine + Spermine (R02869, EC 2.5.1.22). Catalysed by spermine synthase: 105855748, SMS (105882359).
- 5-Hydroxy-L-tryptophan <=> 5-Hydroxy-N-formylkynurenine. 5-Hydroxy-L-tryptophan + Oxygen <=> 5-Hydroxy-N-formylkynurenine (R02702, EC 1.13.11.52). Catalysed by indoleamine 2,3-dioxygenase: IDO1, IDO2.
- 5-Hydroxy-N-formylkynurenine <=> 5-Hydroxykynurenine. 5-Hydroxy-N-formylkynurenine + H2O <=> 5-Hydroxykynurenine + Formate (R04911, EC 3.5.1.9). Catalysed by arylformamidase: AFMID.
- L-Noradrenaline <=> 3,4-Dihydroxymandelaldehyde. L-Noradrenaline + H2O + Oxygen <=> 3,4-Dihydroxymandelaldehyde + Ammonia + Hydrogen peroxide (R02532, EC 1.4.3.4). Catalysed by monoamine oxidase: MAOB, MAOA.
- 3,4-Dihydroxymandelaldehyde <=> L-Adrenaline. L-Adrenaline + H2O + Oxygen <=> 3,4-Dihydroxymandelaldehyde + Methylamine + Hydrogen peroxide (R02919, EC 1.4.3.4). Catalysed by monoamine oxidase: MAOB, MAOA.
- L-Adrenaline <=> L-Metanephrine. S-Adenosyl-L-methionine + L-Adrenaline <=> S-Adenosyl-L-homocysteine + L-Metanephrine (R02920, EC 2.1.1.6). Catalysed by catechol O-methyltransferase: COMT.
- L-Metanephrine <=> 3-Methoxy-4-hydroxyphenylglycolaldehyde. L-Metanephrine + H2O + Oxygen <=> 3-Methoxy-4-hydroxyphenylglycolaldehyde + Hydrogen peroxide + Methylamine (R04894, EC 1.4.3.4). Catalysed by monoamine oxidase: MAOB, MAOA.
- 3-Methoxy-4-hydroxyphenylglycolaldehyde <=> 3-Methoxy-4-hydroxymandelate. 3-Methoxy-4-hydroxyphenylglycolaldehyde + NAD+ + H2O <=> 3-Methoxy-4-hydroxymandelate + NADH + H+ (R04891, EC 1.2.1.5). Catalysed by aldehyde dehydrogenase (NAD(P)+): ALDH3A1, 105867427, ALDH3B1.
- 3-Methoxy-4-hydroxyphenylglycolaldehyde <=> 3-Methoxy-4-hydroxymandelate. 3-Methoxy-4-hydroxyphenylglycolaldehyde + NADP+ + H2O <=> 3-Methoxy-4-hydroxymandelate + NADPH + H+ (R04892, EC 1.2.1.5). Catalysed by aldehyde dehydrogenase (NAD(P)+): ALDH3A1, 105867427, ALDH3B1.
- 3,4-Dihydroxymandelaldehyde <=> 3,4-Dihydroxyphenylethyleneglycol. 3,4-Dihydroxyphenylethyleneglycol + NAD+ <=> 3,4-Dihydroxymandelaldehyde + NADH + H+ (R04880, EC 1.1.1.1). Catalysed by S-(hydroxymethyl)glutathione dehydrogenase / alcohol dehydrogenase: ADH5; alcohol dehydrogenase 1/7: ADH7, 105856576, 105856584; alcohol dehydrogenase 4: ADH4.
- 3,4-Dihydroxyphenylethyleneglycol <=> 3-Methoxy-4-hydroxyphenylethyleneglycol. S-Adenosyl-L-methionine + 3,4-Dihydroxyphenylethyleneglycol <=> S-Adenosyl-L-homocysteine + 3-Methoxy-4-hydroxyphenylethyleneglycol (R04881, EC 2.1.1.6). Catalysed by catechol O-methyltransferase: COMT.
- 3,4-Dihydroxymandelaldehyde <=> 3,4-Dihydroxymandelate. 3,4-Dihydroxymandelaldehyde + NAD+ + H2O <=> 3,4-Dihydroxymandelate + NADH + H+ (R04882, EC 1.2.1.5). Catalysed by aldehyde dehydrogenase (NAD(P)+): ALDH3A1, 105867427, ALDH3B1.
